hydrogen sulfide biosynthesis II (mammalian) in Isoalcanivorax pacificus
Subsystem of Alcanivorax-pacificus (paromita98/RECONSTRUCTION-OF-GENOME-SCALE-METABOLIC-MODEL), a genome-scale metabolic model of Isoalcanivorax pacificus. It holds 4 reactions and 3 genes.

reaction | equation | compartment | EC | gene rule | PMID
L-Cysteine hydrogen-sulfide-lyase (deaminating; pyruvate-forming) | H2O + L-Cysteine => H+ + NH3 + Pyruvate + H2S | cytosol | 4.4.1.1, 4.2.1.15 | NZ_CP004387_1_1842771_1843877 or NZ_CP004387_1_3872902_3871640 | -
L-homocysteine hydrogen-sulfide-lyase | Homocysteine <=> H+ + H2S + 2-Aminobut-2-enoate | cytosol | 4.4.1.2 | NZ_CP004387_1_1842771_1843877 or NZ_CP004387_1_3872890_3871643 | -
2-Aminobut-2-enoate aminohydrolase (spontaneous) | H2O + 2-Aminobut-2-enoate => NH3 + 2-Oxobutyrate | cytosol | 4.4.1.2 | NZ_CP004387_1_1842771_1843877 or NZ_CP004387_1_3872890_3871643 | -
L-homocysteine hydrogen-sulfide-lyase (deaminating; 2-oxobutanoate-forming) | H2O + Homocysteine => H+ + NH3 + 2-Oxobutyrate + H2S | cytosol | 4.4.1.2 | NZ_CP004387_1_1842771_1843877 or NZ_CP004387_1_3872890_3871643 | -

Genes: NZ_CP004387_1_1842771_1843877, NZ_CP004387_1_3872902_3871640, NZ_CP004387_1_3872890_3871643